Glutamate metabolism in Bacteroides thetaiotaomicron VPI 5482
Subsystem of EMBL GEMs Bacteroides thetaiotaomicron VPI 5482, a genome-scale metabolic model of Bacteroides thetaiotaomicron VPI 5482. It holds 7 reactions and 10 genes.
The model file names no subsystems; reactions are grouped by the subsystem or pathway that their identifiers have in BiGG, VMH, KEGG or MetaCyc, so a group may be only a fragment of its pathway.

1. Glutaminase, EC 6.3.5.5
   L-Glutamine + H2O -> L-Glutamate + Ammonium  (periplasm)
   Genes: NP_809439.1 or NP_811669.1

2. Glutamine synthetase, EC 6.3.1.2
   ATP + L-Glutamate + Ammonium -> ADP + L-Glutamine + H+ + Phosphate  (cytosol)
   Genes: NP_809698.1 or NP_813250.1

3. Glutaminase, EC 6.3.5.5
   L-Glutamine + H2O -> L-Glutamate + Ammonium  (cytosol)
   Genes: NP_809680.1 or NP_811484.1 or NP_811669.1

4. Glutamate Decarboxylase, EC 4.1.1.15
   L-Glutamate + H+ -> 4-Aminobutanoate + CO2  (cytosol)
   Genes: NP_811483.1

5. Glutamate dehydrogenase  NAD, EC 1.4.1.4
   L-Glutamate + H2O + NAD+ -> 2-Oxoglutarate + H+ + NADH + Ammonium  (cytosol)
   Genes: NP_810883.1

6. Glutamate dehydrogenase (NADP), EC 1.4.1.4
   L-Glutamate + H2O + NADP+ <-> 2-Oxoglutarate + H+ + NADPH + Ammonium  (cytosol)
   Genes: NP_810883.1

7. Glutamate synthase (NADPH), EC 1.4.1.13
   2-Oxoglutarate + L-Glutamine + H+ + NADPH -> 2 L-Glutamate + NADP+  (cytosol)
   Genes: NP_809465.1 and NP_809466.1

Genes: NP_809698.1, NP_813250.1, NP_811483.1, NP_810883.1, NP_809680.1, NP_811484.1, NP_811669.1, NP_809439.1, NP_809465.1, NP_809466.1